Pathway: 2-Oxocarboxylic acid metabolism - Coxiella endosymbiont of Amblyomma sculptum
KEGG pathway cend01210
Organism: Coxiella endosymbiont of Amblyomma sculptum (Prokaryotes > Bacteria > other Gammaproteobacteria > Coxiella)
Derived from the reference map by orthology, which does not show that the pathway is active here.
Class: Pathway map

[Citrate cycle, first carbon oxidation, oxaloacetate => 2-oxoglutarate (module M00010, complete in this genome)]
Step 1: Oxaloacetate + Acetyl-CoA => Citrate. Citrate + CoA <=> Acetyl-CoA + H2O + Oxaloacetate (R00351, EC 2.3.3.1). Catalysed by citrate synthase: gltA (EGQ50_00800).
Step 2: Citrate => Isocitrate. Citrate <=> cis-Aconitate + H2O (R01325, EC 4.2.1.3). Catalysed by aconitate hydratase A / 2-methylisocitrate dehydratase: acnA (EGQ50_00360). Then: Isocitrate <=> cis-Aconitate + H2O (R01900, EC 4.2.1.3). Catalysed by aconitate hydratase A / 2-methylisocitrate dehydratase: acnA. Alternatively: Citrate <=> Isocitrate (R01324, EC 4.2.1.3). Catalysed by aconitate hydratase A / 2-methylisocitrate dehydratase: acnA.
Step 3: Isocitrate => 2-Oxoglutarate. Isocitrate + NADP+ <=> Oxalosuccinate + NADPH + H+ (R01899, EC 1.1.1.42). Catalysed by isocitrate dehydrogenase: EGQ50_02645. Then: Oxalosuccinate <=> 2-Oxoglutarate + CO2 (R00268, EC 1.1.1.42). Catalysed by isocitrate dehydrogenase: EGQ50_02645. Alternatively: Isocitrate + NADP+ <=> 2-Oxoglutarate + CO2 + NADPH + H+ (R00267, EC 1.1.1.42). Catalysed by isocitrate dehydrogenase: EGQ50_02645.

[Further reactions]
- 3-Methyl-2-oxobutanoic acid <=> L-Valine. L-Valine + 2-Oxoglutarate <=> 3-Methyl-2-oxobutanoic acid + L-Glutamate (R01214, EC 2.6.1.42). Catalysed by branched-chain amino acid aminotransferase: EGQ50_01120.
- (S)-3-Methyl-2-oxopentanoic acid <=> L-Isoleucine. L-Isoleucine + 2-Oxoglutarate <=> (S)-3-Methyl-2-oxopentanoic acid + L-Glutamate (R02199, EC 2.6.1.42). Catalysed by branched-chain amino acid aminotransferase: EGQ50_01120.
- L-Aspartate => 4-Phospho-L-aspartate. ATP + L-Aspartate <=> ADP + 4-Phospho-L-aspartate (R00480, EC 2.7.2.4). Catalysed by aspartate kinase: EGQ50_02360.
- 4-Phospho-L-aspartate => L-Aspartate 4-semialdehyde. L-Aspartate 4-semialdehyde + Orthophosphate + NADP+ <=> 4-Phospho-L-aspartate + NADPH + H+ (R02291, EC 1.2.1.11). Catalysed by aspartate-semialdehyde dehydrogenase: EGQ50_02295.
- Links 2-Oxoglutarate + L-Phenylalanine and L-Glutamate + Phenylpyruvate. L-Phenylalanine + 2-Oxoglutarate <=> Phenylpyruvate + L-Glutamate (R00694, EC 2.6.1.1). Catalysed by aspartate aminotransferase: EGQ50_02845.
- Links 2-Oxoglutarate + L-Tyrosine and L-Glutamate + 3-(4-Hydroxyphenyl)pyruvate. L-Tyrosine + 2-Oxoglutarate <=> 3-(4-Hydroxyphenyl)pyruvate + L-Glutamate (R00734, EC 2.6.1.1). Catalysed by aspartate aminotransferase: EGQ50_02845.
- 2-Oxoglutarate => Succinyl-CoA. 2-Oxoglutarate + CoA + NAD+ <=> Succinyl-CoA + CO2 + NADH + H+ (R08549, EC 1.2.1.105). Catalysed by 2-oxoglutarate dehydrogenase E1 component: EGQ50_00825; dihydrolipoyl dehydrogenase: lpdA (EGQ50_01985); 2-oxoglutarate dehydrogenase E2 component (dihydrolipoamide succinyltransferase): odhB (EGQ50_00830).
- 2-Oxoadipate => Glutaryl-CoA. 2-Oxoadipate + CoA + NAD+ <=> Glutaryl-CoA + CO2 + NADH + H+ (R01933, EC 1.2.1.-). Catalysed by dihydrolipoyl dehydrogenase: lpdA; 2-oxoglutarate dehydrogenase E2 component (dihydrolipoamide succinyltransferase): odhB.
- Pyruvate => Acetyl-CoA. Pyruvate + CoA + NAD+ <=> Acetyl-CoA + CO2 + NADH + H+ (R00209, EC 1.2.1.104). Catalysed by pyruvate dehydrogenase E1 component: aceE (EGQ50_01975); dihydrolipoyl dehydrogenase: lpdA; pyruvate dehydrogenase E2 component (dihydrolipoyllysine-residue acetyltransferase): EGQ50_01980.
- 3-Methyl-2-oxobutanoic acid => 2-Methylpropanoyl-CoA. 3-Methyl-2-oxobutanoic acid + CoA + NAD+ <=> 2-Methylpropanoyl-CoA + CO2 + NADH + H+ (R01210, EC 1.2.1.25). Catalysed by 2-oxoisovalerate dehydrogenase E1 component subunit alpha: pdhA (EGQ50_00945); 2-oxoisovalerate dehydrogenase E1 component subunit beta: EGQ50_00940; dihydrolipoyl dehydrogenase: lpdA; 2-oxoisovalerate dehydrogenase E2 component (dihydrolipoyl transacylase): EGQ50_00935.
- 2-Oxobutanoate <=> (S)-2-Aminobutanoate. (S)-2-Aminobutanoate + 2-Oxoglutarate <=> 2-Oxobutanoate + L-Glutamate (R10991, EC 2.6.1.42). Catalysed by branched-chain amino acid aminotransferase: EGQ50_01120.
- (S)-3-Methyl-2-oxopentanoic acid => (S)-2-Methylbutanoyl-CoA. (S)-3-Methyl-2-oxopentanoic acid + CoA + NAD+ <=> (S)-2-Methylbutanoyl-CoA + CO2 + NADH + H+ (R03171, EC 1.2.1.25). Catalysed by 2-oxoisovalerate dehydrogenase E1 component subunit alpha: pdhA; 2-oxoisovalerate dehydrogenase E1 component subunit beta: EGQ50_00940; dihydrolipoyl dehydrogenase: lpdA; 2-oxoisovalerate dehydrogenase E2 component (dihydrolipoyl transacylase): EGQ50_00935.
- Oxaloacetate <=> L-Aspartate. L-Aspartate + 2-Oxoglutarate <=> Oxaloacetate + L-Glutamate (R00355, EC 2.6.1.1). Catalysed by aspartate aminotransferase: EGQ50_02845.
- 4-Methyl-2-oxopentanoate <=> L-Leucine. L-Leucine + 2-Oxoglutarate <=> 4-Methyl-2-oxopentanoate + L-Glutamate (R01090, EC 2.6.1.42). Catalysed by branched-chain amino acid aminotransferase: EGQ50_01120.
- 4-Methyl-2-oxopentanoate => 3-Methylbutanoyl-CoA. 4-Methyl-2-oxopentanoate + CoA + NAD+ <=> 3-Methylbutanoyl-CoA + CO2 + NADH + H+ (R01651, EC 1.2.1.25). Catalysed by 2-oxoisovalerate dehydrogenase E1 component subunit alpha: pdhA; 2-oxoisovalerate dehydrogenase E1 component subunit beta: EGQ50_00940; dihydrolipoyl dehydrogenase: lpdA; 2-oxoisovalerate dehydrogenase E2 component (dihydrolipoyl transacylase): EGQ50_00935.
- Links 2-Oxo-5-methylthiopentanoic acid and Homomethionine. 2-Oxo-5-methylthiopentanoic acid + L-Amino acid <=> Homomethionine + 2-Oxo acid (R08622, EC 2.6.1.-). Catalysed by branched-chain amino acid aminotransferase: EGQ50_01120.
- Links 2-Oxo-6-methylthiohexanoic acid and Dihomomethionine. 2-Oxo-6-methylthiohexanoic acid + L-Amino acid <=> Dihomomethionine + 2-Oxo acid (R08626, EC 2.6.1.-). Catalysed by branched-chain amino acid aminotransferase: EGQ50_01120.

[Modules complete in this genome]
- Citrate cycle, first carbon oxidation, oxaloacetate => 2-oxoglutarate (M00010)
- Citrate cycle, second carbon oxidation, 2-oxoglutarate => oxaloacetate (M00011)
- Pyruvate oxidation, pyruvate => acetyl-CoA (M00307)
